Nucleocytoplasmic transport - Saccharolobus islandicus M.14.25
KEGG pathway sia03013
Organism: Saccharolobus islandicus M.14.25 (Prokaryotes > Archaea > Thermoproteota > Saccharolobus)
Genes are placed on KEGG's reference pathway by orthology. The organism may not use every step.
Class: Genetic Information Processing > Translation

The exchange of molecules between the nucleus and cytoplasm is mediated through nuclear pore complexes (NPCs) embedded in the nuclear envelope. The NPC is composed of highly conserved, distinct structural modules: the inner pore ring, the cytoplasmic and nuclear rings as well as the cytoplasmic filaments and the nuclear basket. Nuclear transport receptors (e.g. importins and exportins) mediate translocation of cargos through the NPC. Cargo proteins harbouring a nuclear export signal (NES) bind to exportins and Ran-GTP to form an export complex in the nucleoplasm. Nuclear export of bulk mRNA is provided by the non-karyopherin transport proteins TAP-p15 in a Ran-GTP-independent manner. Several EJC factors are known to function in mRNA export.

Genes:
M1425_0219: protein synthesis factor GTP-binding [K03231]
M1425_1919: translation elongation factor EF-1, subunit alpha [K03231]
M1425_0177: NMD3 family protein [K07562]
